Pathway: Degradation of aromatic compounds - Bacillus sp. PGP15
KEGG pathway bapp01220
Organism: Bacillus sp. PGP15 (Prokaryotes > Bacteria > Bacilli > Bacillus)
Derived from the reference map by orthology, which does not show that the pathway is active here.
Only part of this genome's gene assignments is listed here.
Class: Pathway map

Reactions
- Acetaldehyde => Acetyl-CoA. Acetaldehyde + CoA + NAD+ <=> Acetyl-CoA + NADH + H+ (R00228, EC 1.2.1.10). Catalysed by acetaldehyde dehydrogenase / alcohol dehydrogenase: adhE (MU858_22215).
- 1-Hydroxymethylnaphthalene => 1-Naphthaldehyde. 1-Hydroxymethylnaphthalene + NAD+ <=> 1-Naphthaldehyde + NADH + H+ (R06917, EC 1.1.1.1). Catalysed by acetaldehyde dehydrogenase / alcohol dehydrogenase: adhE.
- (2-Naphthyl)methanol => 2-Naphthaldehyde. (2-Naphthyl)methanol + NAD+ <=> 2-Naphthaldehyde + NADH + H+ (R06927, EC 1.1.1.1). Catalysed by acetaldehyde dehydrogenase / alcohol dehydrogenase: adhE.
